Squalene and cholesterol synthesis in Escherichia coli KTE174
Subsystem of AGORA2 Escherichia coli KTE174, a genome-scale metabolic model of Escherichia coli KTE174, version 2.01. It holds 4 reactions and 7 genes.

- (R)-5-Diphosphomevalonate + ATP → ADP + CO2 + Isopentenyl diphosphate + phosphate in the cytosol. Diphosphomevalonate Decarboxylase, Cytosol, encoded by WP_000137653.1. MetaNetX MNXR68753.
- Isopentenyl diphosphate ⇌ Dimethylallyl diphosphate in the cytosol. Isopentenyl-Diphosphate D-Isomerase (EC 5.3.3.2), encoded by WP_001192799.1 or WKQ_RS08090. Rhea 23287; KEGG R01123; MetaNetX MNXR100796.
- Farnesyl diphosphate ⇌ alpha-Farnesene + Diphosphate in the cytosol. (2E,6E)-farnesyl-diphosphate diphosphate-lyase(alpha-farnesene-forming), encoded by WKQ_RS10535 or WP_001297933.1.
- ATP + (R)-mevalonate → (R)-5-phosphonatomevalonate(3-) + ADP + H+ in the cytosol. Mevalonate Kinase (ATP) Cytosol, encoded by WP_001219315.1 or WP_000559090.1. MetaNetX MNXR3507.